Model Exported from COBRA Toolbox (emilpaulitz/PCM): Water-water cycle
Organism: an organism or community that the file does not name
7 reactions and 52 genes.

1. superoxide:superoxide oxidoreductase, EC 1.15.1.1
   2 H+, proton + 2 Superoxide <-> O2, oxygen + Hydrogen peroxide  (chloroplast)
   Genes: HHK36_024130 or HHK36_028120

2. Mehler reaction, oxygen reduction from PSI, EC 1.97.1.12
   O2, oxygen + Reduced ferredoxin -> Oxidized ferredoxin + Superoxide  (chloroplast)
   Genes: (psaB_photosystem_I_P700_chlorophyll_a_apoprotein_A2 and psaA_photosystem_I_P700_chlorophyll_a_apoprotein_A1 and psaI_photosystem_I_subunit_VIII and psaJ_photosystem_I_subunit_IX and psaC_photosystem_I_subunit_VII and At1g03130 and At1g08380 and At1g30380 and At1g31330 and At1g52230 and At1g55670 and (lcl_JABCRI010000008.1_prot_KAF8402024.1_842 or lcl_JABCRI010000014.1_prot_KAF8394208.1_498) and At2g46820 and lcl_JABCRI010000020.1_prot_KAF8388574.1_1006 and At5g64040) or (psaB_photosystem_I_P700_chlorophyll_a_apoprotein_A2 and psaA_photosystem_I_P700_chlorophyll_a_apoprotein_A1 and psaI_photosystem_I_subunit_VIII and psaJ_photosystem_I_subunit_IX and psaC_photosystem_I_subunit_VII and At1g03130 and At1g08380 and At1g30380 and At1g31330 and At1g55670 and (lcl_JABCRI010000008.1_prot_KAF8402024.1_842 or lcl_JABCRI010000014.1_prot_KAF8394208.1_498) and At2g46820 and At3g16140 and lcl_JABCRI010000020.1_prot_KAF8388574.1_1006 and At5g64040) or (psaB_photosystem_I_P700_chlorophyll_a_apoprotein_A2 and psaA_photosystem_I_P700_chlorophyll_a_apoprotein_A1 and psaI_photosystem_I_subunit_VIII and psaJ_photosystem_I_subunit_IX and psaC_photosystem_I_subunit_VII and At1g03130 and At1g08380 and At1g30380 and At1g31330 and At1g52230 and At1g55670 and At2g46820 and lcl_JABCRI010000020.1_prot_KAF8388574.1_1006 and At4g28750 and At5g64040) or (psaB_photosystem_I_P700_chlorophyll_a_apoprotein_A2 and psaA_photosystem_I_P700_chlorophyll_a_apoprotein_A1 and psaI_photosystem_I_subunit_VIII and psaJ_photosystem_I_subunit_IX and psaC_photosystem_I_subunit_VII and At1g08380 and At1g30380 and At1g31330 and At1g52230 and At1g55670 and (lcl_JABCRI010000008.1_prot_KAF8402024.1_842 or lcl_JABCRI010000014.1_prot_KAF8394208.1_498) and At2g46820 and (lcl_JABCRI010000008.1_prot_KAF8401698.1_516 or lcl_JABCRI010000020.1_prot_KAF8388019.1_451) and lcl_JABCRI010000020.1_prot_KAF8388574.1_1006 and At5g64040) or (psaB_photosystem_I_P700_chlorophyll_a_apoprotein_A2 and psaA_photosystem_I_P700_chlorophyll_a_apoprotein_A1 and psaI_photosystem_I_subunit_VIII and psaJ_photosystem_I_subunit_IX and psaC_photosystem_I_subunit_VII and At1g03130 and At1g08380 and At1g30380 and At1g31330 and At1g55670 and At2g46820 and At3g16140 and lcl_JABCRI010000020.1_prot_KAF8388574.1_1006 and At4g28750 and At5g64040) or (psaB_photosystem_I_P700_chlorophyll_a_apoprotein_A2 and psaA_photosystem_I_P700_chlorophyll_a_apoprotein_A1 and psaI_photosystem_I_subunit_VIII and psaJ_photosystem_I_subunit_IX and psaC_photosystem_I_subunit_VII and At1g08380 and At1g30380 and At1g31330 and At1g55670 and (lcl_JABCRI010000008.1_prot_KAF8402024.1_842 or lcl_JABCRI010000014.1_prot_KAF8394208.1_498) and At2g46820 and At3g16140 and (lcl_JABCRI010000008.1_prot_KAF8401698.1_516 or lcl_JABCRI010000020.1_prot_KAF8388019.1_451) and lcl_JABCRI010000020.1_prot_KAF8388574.1_1006 and At5g64040) or (psaB_photosystem_I_P700_chlorophyll_a_apoprotein_A2 and psaA_photosystem_I_P700_chlorophyll_a_apoprotein_A1 and psaI_photosystem_I_subunit_VIII and psaJ_photosystem_I_subunit_IX and psaC_photosystem_I_subunit_VII and At1g08380 and At1g30380 and At1g31330 and At1g52230 and At1g55670 and At2g46820 and (lcl_JABCRI010000008.1_prot_KAF8401698.1_516 or lcl_JABCRI010000020.1_prot_KAF8388019.1_451) and lcl_JABCRI010000020.1_prot_KAF8388574.1_1006 and At4g28750 and At5g64040) or (psaB_photosystem_I_P700_chlorophyll_a_apoprotein_A2 and psaA_photosystem_I_P700_chlorophyll_a_apoprotein_A1 and psaI_photosystem_I_subunit_VIII and psaJ_photosystem_I_subunit_IX and psaC_photosystem_I_subunit_VII and At1g08380 and At1g30380 and At1g31330 and At1g55670 and At2g46820 and At3g16140 and (lcl_JABCRI010000008.1_prot_KAF8401698.1_516 or lcl_JABCRI010000020.1_prot_KAF8388019.1_451) and lcl_JABCRI010000020.1_prot_KAF8388574.1_1006 and At4g28750 and At5g64040)

3. photosystem I, EC 1.97.1.12
   Oxidized ferredoxin + Photon + Reduced plastocyanin -> Reduced ferredoxin + Oxidized plastocyanin  (chloroplast)
   Genes: (psaB_photosystem_I_P700_chlorophyll_a_apoprotein_A2 and psaA_photosystem_I_P700_chlorophyll_a_apoprotein_A1 and psaI_photosystem_I_subunit_VIII and psaJ_photosystem_I_subunit_IX and psaC_photosystem_I_subunit_VII and At1g03130 and At1g08380 and At1g30380 and At1g31330 and At1g52230 and At1g55670 and (lcl_JABCRI010000008.1_prot_KAF8402024.1_842 or lcl_JABCRI010000014.1_prot_KAF8394208.1_498) and At2g46820 and lcl_JABCRI010000020.1_prot_KAF8388574.1_1006 and At5g64040) or (psaB_photosystem_I_P700_chlorophyll_a_apoprotein_A2 and psaA_photosystem_I_P700_chlorophyll_a_apoprotein_A1 and psaI_photosystem_I_subunit_VIII and psaJ_photosystem_I_subunit_IX and psaC_photosystem_I_subunit_VII and At1g03130 and At1g08380 and At1g30380 and At1g31330 and At1g55670 and (lcl_JABCRI010000008.1_prot_KAF8402024.1_842 or lcl_JABCRI010000014.1_prot_KAF8394208.1_498) and At2g46820 and At3g16140 and lcl_JABCRI010000020.1_prot_KAF8388574.1_1006 and At5g64040) or (psaB_photosystem_I_P700_chlorophyll_a_apoprotein_A2 and psaA_photosystem_I_P700_chlorophyll_a_apoprotein_A1 and psaI_photosystem_I_subunit_VIII and psaJ_photosystem_I_subunit_IX and psaC_photosystem_I_subunit_VII and At1g03130 and At1g08380 and At1g30380 and At1g31330 and At1g52230 and At1g55670 and At2g46820 and lcl_JABCRI010000020.1_prot_KAF8388574.1_1006 and At4g28750 and At5g64040) or (psaB_photosystem_I_P700_chlorophyll_a_apoprotein_A2 and psaA_photosystem_I_P700_chlorophyll_a_apoprotein_A1 and psaI_photosystem_I_subunit_VIII and psaJ_photosystem_I_subunit_IX and psaC_photosystem_I_subunit_VII and At1g08380 and At1g30380 and At1g31330 and At1g52230 and At1g55670 and (lcl_JABCRI010000008.1_prot_KAF8402024.1_842 or lcl_JABCRI010000014.1_prot_KAF8394208.1_498) and At2g46820 and (lcl_JABCRI010000008.1_prot_KAF8401698.1_516 or lcl_JABCRI010000020.1_prot_KAF8388019.1_451) and lcl_JABCRI010000020.1_prot_KAF8388574.1_1006 and At5g64040) or (psaB_photosystem_I_P700_chlorophyll_a_apoprotein_A2 and psaA_photosystem_I_P700_chlorophyll_a_apoprotein_A1 and psaI_photosystem_I_subunit_VIII and psaJ_photosystem_I_subunit_IX and psaC_photosystem_I_subunit_VII and At1g03130 and At1g08380 and At1g30380 and At1g31330 and At1g55670 and At2g46820 and At3g16140 and lcl_JABCRI010000020.1_prot_KAF8388574.1_1006 and At4g28750 and At5g64040) or (psaB_photosystem_I_P700_chlorophyll_a_apoprotein_A2 and psaA_photosystem_I_P700_chlorophyll_a_apoprotein_A1 and psaI_photosystem_I_subunit_VIII and psaJ_photosystem_I_subunit_IX and psaC_photosystem_I_subunit_VII and At1g08380 and At1g30380 and At1g31330 and At1g55670 and (lcl_JABCRI010000008.1_prot_KAF8402024.1_842 or lcl_JABCRI010000014.1_prot_KAF8394208.1_498) and At2g46820 and At3g16140 and (lcl_JABCRI010000008.1_prot_KAF8401698.1_516 or lcl_JABCRI010000020.1_prot_KAF8388019.1_451) and lcl_JABCRI010000020.1_prot_KAF8388574.1_1006 and At5g64040) or (psaB_photosystem_I_P700_chlorophyll_a_apoprotein_A2 and psaA_photosystem_I_P700_chlorophyll_a_apoprotein_A1 and psaI_photosystem_I_subunit_VIII and psaJ_photosystem_I_subunit_IX and psaC_photosystem_I_subunit_VII and At1g08380 and At1g30380 and At1g31330 and At1g52230 and At1g55670 and At2g46820 and (lcl_JABCRI010000008.1_prot_KAF8401698.1_516 or lcl_JABCRI010000020.1_prot_KAF8388019.1_451) and lcl_JABCRI010000020.1_prot_KAF8388574.1_1006 and At4g28750 and At5g64040) or (psaB_photosystem_I_P700_chlorophyll_a_apoprotein_A2 and psaA_photosystem_I_P700_chlorophyll_a_apoprotein_A1 and psaI_photosystem_I_subunit_VIII and psaJ_photosystem_I_subunit_IX and psaC_photosystem_I_subunit_VII and At1g08380 and At1g30380 and At1g31330 and At1g55670 and At2g46820 and At3g16140 and (lcl_JABCRI010000008.1_prot_KAF8401698.1_516 or lcl_JABCRI010000020.1_prot_KAF8388019.1_451) and lcl_JABCRI010000020.1_prot_KAF8388574.1_1006 and At4g28750 and At5g64040)

4. L-ascorbate:hydrogen-peroxide oxidoreductase, EC 1.11.1.11
   Hydrogen peroxide + Ascorbate -> 2 H2O, water + Dehydroascorbate  (chloroplast)
   Genes: lcl_JABCRI010000006.1_prot_KAF8404074.1_71

5. photosystem II, EC 1.10.3.9
   2 H2O, water [chloroplast] + 4 H+, proton [chloroplast] + 4 Photon [chloroplast] + 2 Plastoquinone-9 [chloroplast] -> O2, oxygen [chloroplast] + 2 Plastoquinol-9 [chloroplast] + 4 H+, proton [thylakoidLumen]
   Genes: (psbA_photosystem_II_protein_D1 and psbK_photosystem_II_protein_K and psbI_photosystem_II_protein_I and psbM_photosystem_II_protein_M and psbD_photosystem_II_protein_D2 and psbC_photosystem_II_44_kDa_protein and (lcl_JABCRI010000006.1_prot_KAF8404532.1_529 or psbZ_photosystem_II_protein_Z) and psbJ_photosystem_II_protein_J and psbL_photosystem_II_protein_L and psbF_photosystem_II_protein_VI and psbE_photosystem_II_protein_V and (lcl_JABCRI010000010.1_prot_KAF8398787.1_156 or psbB_photosystem_II_47_kDa_protein) and psbT_photosystem_II_protein_T and psbN_photosystem_II_protein_N and (lcl_JABCRI010000017.1_prot_KAF8391526.1_719 or psbH_photosystem_II_protein_H) and At1g06680 and lcl_JABCRI010000006.1_prot_KAF8404088.1_85 and At1g67740 and At1g79040 and At2g06520 and At2g30570 and At3g21055 and At3g50820 and At4g05180) or (psbA_photosystem_II_protein_D1 and psbK_photosystem_II_protein_K and psbI_photosystem_II_protein_I and psbM_photosystem_II_protein_M and psbD_photosystem_II_protein_D2 and psbC_photosystem_II_44_kDa_protein and (lcl_JABCRI010000006.1_prot_KAF8404532.1_529 or psbZ_photosystem_II_protein_Z) and psbJ_photosystem_II_protein_J and psbL_photosystem_II_protein_L and psbF_photosystem_II_protein_VI and psbE_photosystem_II_protein_V and (lcl_JABCRI010000010.1_prot_KAF8398787.1_156 or psbB_photosystem_II_47_kDa_protein) and psbT_photosystem_II_protein_T and psbN_photosystem_II_protein_N and (lcl_JABCRI010000017.1_prot_KAF8391526.1_719 or psbH_photosystem_II_protein_H) and At1g06680 and lcl_JABCRI010000006.1_prot_KAF8404088.1_85 and At1g67740 and At1g79040 and At2g06520 and At2g30570 and At3g21055 and At3g50820 and At4g21280) or (psbA_photosystem_II_protein_D1 and psbK_photosystem_II_protein_K and psbI_photosystem_II_protein_I and psbM_photosystem_II_protein_M and psbD_photosystem_II_protein_D2 and psbC_photosystem_II_44_kDa_protein and (lcl_JABCRI010000006.1_prot_KAF8404532.1_529 or psbZ_photosystem_II_protein_Z) and psbJ_photosystem_II_protein_J and psbL_photosystem_II_protein_L and psbF_photosystem_II_protein_VI and psbE_photosystem_II_protein_V and (lcl_JABCRI010000010.1_prot_KAF8398787.1_156 or psbB_photosystem_II_47_kDa_protein) and psbT_photosystem_II_protein_T and psbN_photosystem_II_protein_N and (lcl_JABCRI010000017.1_prot_KAF8391526.1_719 or psbH_photosystem_II_protein_H) and At1g06680 and lcl_JABCRI010000006.1_prot_KAF8404088.1_85 and At1g67740 and At1g79040 and At2g06520 and At2g30570 and At3g21055 and At4g05180 and At5g66570) or (psbA_photosystem_II_protein_D1 and psbK_photosystem_II_protein_K and psbI_photosystem_II_protein_I and psbM_photosystem_II_protein_M and psbD_photosystem_II_protein_D2 and psbC_photosystem_II_44_kDa_protein and (lcl_JABCRI010000006.1_prot_KAF8404532.1_529 or psbZ_photosystem_II_protein_Z) and psbJ_photosystem_II_protein_J and psbL_photosystem_II_protein_L and psbF_photosystem_II_protein_VI and psbE_photosystem_II_protein_V and (lcl_JABCRI010000010.1_prot_KAF8398787.1_156 or psbB_photosystem_II_47_kDa_protein) and psbT_photosystem_II_protein_T and psbN_photosystem_II_protein_N and (lcl_JABCRI010000017.1_prot_KAF8391526.1_719 or psbH_photosystem_II_protein_H) and At1g06680 and lcl_JABCRI010000006.1_prot_KAF8404088.1_85 and At1g67740 and At1g79040 and At2g06520 and At2g30570 and At3g21055 and At4g21280 and At5g66570)

6. rxn02280, EC 1.11.1.11
   2 Monodehydroascorbate <-> Ascorbate + Dehydroascorbate  (chloroplast)
   Genes: lcl_JABCRI010000006.1_prot_KAF8404074.1_71

7. L-ascorbate peroxidase, EC 1.11.1.11
   Hydrogen peroxide + 2 Ascorbate -> 2 H2O, water + 2 Monodehydroascorbate  (chloroplast)
   Genes: lcl_JABCRI010000006.1_prot_KAF8404074.1_71

Genes: HHK36_024130, HHK36_028120, lcl_JABCRI010000006.1_prot_KAF8404074.1_71, psaB_photosystem_I_P700_chlorophyll_a_apoprotein_A2, psaA_photosystem_I_P700_chlorophyll_a_apoprotein_A1, psaI_photosystem_I_subunit_VIII, psaJ_photosystem_I_subunit_IX, psaC_photosystem_I_subunit_VII, At1g03130, At1g08380, At1g30380, At1g31330, At1g52230, At1g55670, lcl_JABCRI010000008.1_prot_KAF8402024.1_842, lcl_JABCRI010000014.1_prot_KAF8394208.1_498, At2g46820, lcl_JABCRI010000020.1_prot_KAF8388574.1_1006, At5g64040, At3g16140, At4g28750, lcl_JABCRI010000008.1_prot_KAF8401698.1_516, lcl_JABCRI010000020.1_prot_KAF8388019.1_451, psbA_photosystem_II_protein_D1, psbK_photosystem_II_protein_K, psbI_photosystem_II_protein_I, psbM_photosystem_II_protein_M, psbD_photosystem_II_protein_D2, psbC_photosystem_II_44_kDa_protein, lcl_JABCRI010000006.1_prot_KAF8404532.1_529, psbZ_photosystem_II_protein_Z, psbJ_photosystem_II_protein_J, psbL_photosystem_II_protein_L, psbF_photosystem_II_protein_VI, psbE_photosystem_II_protein_V, lcl_JABCRI010000010.1_prot_KAF8398787.1_156, psbB_photosystem_II_47_kDa_protein, psbT_photosystem_II_protein_T, psbN_photosystem_II_protein_N, lcl_JABCRI010000017.1_prot_KAF8391526.1_719, psbH_photosystem_II_protein_H, At1g06680, lcl_JABCRI010000006.1_prot_KAF8404088.1_85, At1g67740, At1g79040, At2g06520, At2g30570, At3g21055, At3g50820, At4g05180, At4g21280, At5g66570